Sulfur metabolism - Acinetobacter baumannii LAC-4
KEGG pathway abal00920
Organism: Acinetobacter baumannii LAC-4 (Prokaryotes > Bacteria > other Gammaproteobacteria > Acinetobacter)
Derived from the reference map by orthology, which does not show that the pathway is active here.
Class: Metabolism > Energy metabolism

[Cysteine biosynthesis, serine => cysteine (module M00021, complete in this genome)]
1. L-Serine => O-Acetyl-L-serine. L-Serine + Acetyl-CoA <=> O-Acetyl-L-serine + CoA (R00586, EC 2.3.1.30). Catalysed by serine O-acetyltransferase: ABLAC_22550, ABLAC_22950.
2. O-Acetyl-L-serine + Hydrogen sulfide => L-Cysteine. O-Acetyl-L-serine + Hydrogen sulfide <=> L-Cysteine + Acetate (R00897, EC 2.5.1.47). Catalysed by cysteine synthase: ABLAC_35890.

[Assimilatory sulfate reduction, sulfate => H2S (module M00176, partly present)]
1. Sulfate <=> Adenylyl sulfate. ATP + Sulfate <=> Diphosphate + Adenylyl sulfate (R00529, EC 2.7.7.4). Catalysed by sulfate adenylyltransferase subunit 1: ABLAC_17720; sulfate adenylyltransferase subunit 2: ABLAC_17710.
2. Adenylyl sulfate => 3'-Phosphoadenylyl sulfate. Reaction R00509. No gene is listed for this step.
3. 3'-Phosphoadenylyl sulfate => Sulfite. Thioredoxin + 3'-Phosphoadenylyl sulfate <=> Thioredoxin disulfide + Sulfite + Adenosine 3',5'-bisphosphate (R02021, EC 1.8.4.8). Catalysed by phosphoadenosine phosphosulfate reductase: ABLAC_18060, ABLAC_07060.
4. Sulfite <=> Hydrogen sulfide. Hydrogen sulfide + 3 NADP+ + 3 H2O <=> Sulfite + 3 NADPH + 3 H+ (R00858, EC 1.8.1.2). Catalysed by sulfite reductase (NADPH) flavoprotein alpha-component: ABLAC_06800; sulfite reductase (NADPH) hemoprotein beta-component: ABLAC_06360.

[Dimethylsulfoniopropionate (DMSP) degradation, demethylation pathway, DMSP => methanethiol (module M00990, partly present)]
1. S,S-Dimethyl-beta-propiothetin => 3-(Methylthio)propanoate. Reaction R10333. No gene is listed for this step.
2. 3-(Methylthio)propanoate => 3-(Methylthio)propanoyl-CoA. ATP + 3-(Methylthio)propanoate + CoA <=> AMP + Diphosphate + 3-(Methylthio)propanoyl-CoA (R10820, EC 6.2.1.44). Catalysed by 3-(methylthio)propionyl---CoA ligase: ABLAC_31950.
3. 3-(Methylthio)propanoyl-CoA => 3-(Methylthio)acryloyl-CoA. 3-(Methylthio)propanoyl-CoA + Acceptor <=> 3-(Methylthio)acryloyl-CoA + Reduced acceptor (R11130, EC 1.3.99.41). Catalysed by 3-(methylsulfanyl)propanoyl-CoA dehydrogenase: ABLAC_05980, ABLAC_03930, ABLAC_05970.
4. 3-(Methylthio)acryloyl-CoA => Methanethiol + Acetaldehyde. Reaction R10936. No gene is listed for this step.

[Further reactions]
- 3'-Phosphoadenylyl sulfate => Adenylyl sulfate. 3'-Phosphoadenylyl sulfate + H2O <=> Adenylyl sulfate + Orthophosphate (R00508, EC 3.1.3.7). Catalysed by 3'(2'), 5'-bisphosphate nucleotidase: ABLAC_24480.
- O-Succinyl-L-homoserine + Hydrogen sulfide => Succinate + L-Homocysteine. O-Succinyl-L-homoserine + Hydrogen sulfide <=> L-Homocysteine + Succinate (R01288, EC 2.5.1.-). Catalysed by O-succinylhomoserine sulfhydrylase: ABLAC_25230.
- Hydrogen sulfide => Polysulfide. n Hydrogen sulfide + n Quinone <=> Polysulfide + n Hydroquinone (R10152, EC 1.8.5.4). Catalysed by sulfide:quinone oxidoreductase: ABLAC_25550.
- Thiosulfate => Sulfite. Thiosulfate + Cyanide ion <=> Sulfite + Thiocyanate (R01931, EC 2.8.1.1). Catalysed by thiosulfate/3-mercaptopyruvate sulfurtransferase: ABLAC_00960.
- L-Homoserine => O-Succinyl-L-homoserine. Succinyl-CoA + L-Homoserine <=> CoA + O-Succinyl-L-homoserine (R01777, EC 2.3.1.46). Catalysed by homoserine O-acetyltransferase/O-succinyltransferase: ABLAC_33150.
- Alkanesulfonate => Sulfite. Alkanesulfonate + Reduced FMN + Oxygen <=> Aldehyde + FMN + Sulfite + H2O (R07210, EC 1.14.14.5). Catalysed by FMN reductase: ABLAC_01940; alkanesulfonate monooxygenase: ABLAC_37370.
- Dimethyl sulfone => Methanesulfonic acid. Dimethyl sulfone + 2 Reduced FMN + 2 Oxygen <=> Methanesulfonic acid + Formaldehyde + 2 FMN + 2 H2O (R10203, EC 1.14.14.35). Catalysed by dimethylsulfone monooxygenase: ABLAC_01930.
- Methanesulfonic acid => Sulfite. Methanesulfonic acid + Reduced FMN + Oxygen <=> FMN + Sulfite + H2O + Formaldehyde (R10206, EC 1.14.14.34, 1.14.14.5). Catalysed by FMN reductase: ABLAC_01940; alkanesulfonate monooxygenase: ABLAC_37370.

[Other genes on the map]
- ABLAC_09400: sulfate ABC transporter substrate-binding protein [K02048]
- ABLAC_02950: sulfate ABC transporter, sulfate-binding protein [K23163]
- ABLAC_09370: sulfate ABC transporter, permease protein CysT [K02046]
- ABLAC_09360: sulfate ABC transporter membrane protein [K02047]
- ABLAC_09350: sulfate permease [K02045; EC 7.3.2.3]
- ABLAC_37350: alkanesulfonate transporter [K15553]
- ABLAC_37360: nitrate/sulfonate/bicarbonate ABC transporter periplasmic protein [K15553]
- ABLAC_25660: NMT1/THI5-like protein [K15553]
- ABLAC_37380: alkanesulfonate ABC transporter membrane protein [K15554]
- ABLAC_25670: ABC transporter, permease protein [K15554]
- ABLAC_37390: nitrate/sulfonate/bicarbonate ABC transporter ATPase [K15555; EC 7.6.2.14]
- ABLAC_25680: ABC transporter, ATP-binding protein [K15555; EC 7.6.2.14]

[Modules complete in this genome]
- Cysteine biosynthesis, serine => cysteine (M00021)
